16bestgem Phytophthora infestans: tetradecanoate biosynthesis (mitochondria)
Organism: Phytophthora infestans
19 reactions and 15 genes.

1. acetoacetyl-[acyl-carrier protein] reductase (RXN-9514)
   an acetoacetyl-[acp] + NADPH + H+ → a (3R)-3-hydroxybutanoyl-[acp] + NADP+  (cytosol)
   Genes: (PITG_05939T0) or (PITG_00451T0) or (PITG_02902T0 and PITG_02899T0 and PITG_02901T0) or (PITG_19054T0 and PITG_08421T0 and PITG_02607T0) or (PITG_13257T0)

2. crotonyl-[acyl-carrier protein] reductase (NADP) (RXN-9515)
   a (2E)-but-2-enoyl-[acp] + NADPH + H+ → a butanoyl-[acp] + NADP+  (cytosol)
   Genes: PITG_01970T0

3. 3-oxoacyl-[acyl-carrier-protein] synthase (RXN-9648)
   a butanoyl-[acp] + malonyl-CoA + H+ → CO2 + CoA + a 3-oxohexanoyl-[acp]  (cytosol)
   Genes: (PITG_21214T0 and PITG_12495T0) or (PITG_00300T0)

4. 3-hydroxyhexanoyl-[acyl-carrier protein] reductase (RXN-9518)
   a 3-oxohexanoyl-[acp] + NADPH + H+ → a (3R)-3-hydroxyhexanoyl-[acp] + NADP+  (cytosol)
   Genes: (PITG_05939T0) or (PITG_00451T0) or (PITG_02902T0 and PITG_02899T0 and PITG_02901T0) or (PITG_19054T0 and PITG_08421T0 and PITG_02607T0) or (PITG_13257T0)

5. trans hex-2-enoyl-[acp] reductase (RXN-9521)
   a (2E)-hex-2-enoyl-[acp] + NADPH + H+ → a hexanoyl-[acp] + NADP+  (cytosol)
   Genes: PITG_01970T0

6. 3-oxoacyl-[acyl-carrier-protein] synthase (RXN-9650)
   a hexanoyl-[acp] + malonyl-CoA + H+ → a 3-oxooctanoyl-[acp] + CO2 + CoA  (cytosol)
   Genes: (PITG_21214T0 and PITG_12495T0) or (PITG_00300T0)

7. 3-oxo-octanoyl-[acyl-carrier protein] reductase (RXN-9524)
   a 3-oxooctanoyl-[acp] + NADPH + H+ → a (3R)-3-hydroxyoctanoyl-[acp] + NADP+  (cytosol)
   Genes: (PITG_05939T0) or (PITG_00451T0) or (PITG_02902T0 and PITG_02899T0 and PITG_02901T0) or (PITG_19054T0 and PITG_08421T0 and PITG_02607T0) or (PITG_13257T0)

8. trans oct-2-enoyl-[acyl-carrier protein] reductase (RXN-9526)
   a (2E)-oct-2-enoyl-[acp] + NADPH + H+ → an octanoyl-[acp] + NADP+  (cytosol)
   Genes: PITG_01970T0

9. 3-oxoacyl-[acyl-carrier-protein] synthase (RXN-9651)
   an octanoyl-[acp] + malonyl-CoA + H+ → a 3-oxodecanoyl-[acp] + CO2 + CoA  (cytosol)
   Genes: (PITG_21214T0 and PITG_12495T0) or (PITG_00300T0)

10. 3-oxo-decanoyl-[acyl-carrier protein] reductase (RXN-9528)
   a 3-oxodecanoyl-[acp] + NADPH + H+ → a (3R)-3-hydroxydecanoyl-[acp] + NADP+  (cytosol)
   Genes: (PITG_05939T0) or (PITG_00451T0) or (PITG_13257T0) or (PITG_02902T0 and PITG_02899T0 and PITG_02901T0) or (PITG_19054T0 and PITG_08421T0 and PITG_02607T0)

11. trans-Δ2-decenoyl-[acp]reductase (RXN-9530)
   a (2E)-dec-2-enoyl-[acp] + NADPH + H+ → a decanoyl-[acp] + NADP+  (cytosol)
   Genes: PITG_01970T0

12. 3-oxoacyl-[acyl-carrier-protein] synthase (RXN-9652)
   a decanoyl-[acp] + malonyl-CoA + H+ → a 3-oxododecanoyl-[acp] + CO2 + CoA  (cytosol)
   Genes: (PITG_21214T0 and PITG_12495T0) or (PITG_00300T0)

13. 3-oxo-dodecanoyl-[acyl-carrier protein] reductase (RXN-9532)
   a 3-oxododecanoyl-[acp] + NADPH + H+ → a (3R)-3-hydroxydodecanoyl-[acp] + NADP+  (cytosol)
   Genes: (PITG_00451T0) or (PITG_05939T0) or (PITG_13257T0) or (PITG_02902T0 and PITG_02899T0 and PITG_02901T0) or (PITG_19054T0 and PITG_08421T0 and PITG_02607T0)

14. trans dodec-2-enoyl-[acyl-carrier protein] reductase (RXN-9534)
   a (2E)-dodec-2-enoyl-[acp] + NADPH + H+ → a dodecanoyl-[acp] + NADP+  (cytosol)
   Genes: PITG_01970T0

15. Dodecanoyl-[acyl-carrier-protein] hydrolase (3.1.2.21-RXN)
   a dodecanoyl-[acp] + H2O → a soluble [acyl-carrier protein] + laurate + H+  (cytosol)
   Genes: (PITG_21127T0) or (PITG_00211T0 and PITG_21127T0)

16. 3-oxoacyl-[acyl-carrier-protein] synthase (RXN-9653)
   a dodecanoyl-[acp] + malonyl-CoA + H+ → a 3-oxotetradecanoyl-[acp] + CO2 + CoA  (cytosol)
   Genes: (PITG_21214T0 and PITG_12495T0) or (PITG_00300T0)

17. 3-oxo-meristoyl-[acyl-carrier protein] reductase (RXN-9536)
   a 3-oxotetradecanoyl-[acp] + NADPH + H+ → a (3R)-3-hydroxytetradecanoyl-[acp] + NADP+  (cytosol)
   Genes: (PITG_05939T0) or (PITG_00451T0) or (PITG_02902T0 and PITG_02899T0 and PITG_02901T0) or (PITG_19054T0 and PITG_08421T0 and PITG_02607T0) or (PITG_13257T0)

18. trans tetradec-2-enoyl-[acyl-carrier-protein] reductase (RXN-9538)
   a (2E)-tetradec-2-enoyl-[acp] + NADPH + H+ → a myristoyl-[acp] + NADP+  (cytosol)
   Genes: PITG_01970T0

19. myristoyl-ACP hydrolase activity (RXN-10727)
   a myristoyl-[acp] + H2O → a soluble [acyl-carrier protein] + tetradecanoate + H+  (cytosol)
   Genes: (PITG_00211T0 and PITG_21127T0) or (PITG_21127T0)

Genes: PITG_21127T0, PITG_00211T0, PITG_05939T0, PITG_00451T0, PITG_02902T0, PITG_02899T0, PITG_02901T0, PITG_19054T0, PITG_08421T0, PITG_02607T0, PITG_13257T0, PITG_01970T0, PITG_21214T0, PITG_12495T0, PITG_00300T0